Organism: Escherichia coli (strain MS 21-1)
Category: Metabolite Pathway / Metabolic
Propagated by homology from SMP0631095

Description
Phospholipids are membrane components in E. coli. The major phospholipids of E. coli are phosphatidylethanolamine, phosphatidylglycerol, and cardiolipin. All phospholipids contain sn-glycerol-3-phosphate esterified with fatty acids at the sn-1 and sn-2 positions. The reaction starts from a glycerone phosphate (dihydroxyacetone phosphate) produced in glycolysis. The glycerone phosphate is transformed into an sn-glycerol 3-phosphate (glycerol 3 phosphate) by NADPH-driven glycerol-3-phosphate dehydrogenase. sn-Glycerol 3-phosphate is transformed to a 1-acyl-sn-glycerol 3-phosphate (lysophosphatidic acid). This can be achieved by an sn-glycerol-3-phosphate acyltransferase that interacts either with a long-chain acyl-CoA or with an acyl-[acp]. The 1-acyl-sn-glycerol 3-phosphate is transformed into a 1,2-diacyl-sn-glycerol 3-phosphate (phosphatidic acid) through a 1-acylglycerol-3-phosphate O-acyltransferase. This compound is then converted into a CPD-diacylglycerol through a CTP phosphatidate cytididyltransferase. CPD-diacylglycerol can be transformed either into an L-1-phosphatidylserine or an L-1-phosphatidylglycerol-phosphate through a phosphatidylserine synthase or a phosphatidylglycerophosphate synthase, respectively. The L-1-phosphatidylserine transforms into L-1-phosphatidylethanolamine through a phosphatidylserine decarboxylase. On the other hand, L-1-phosphatidylglycerol-phosphate gets transformed into an L-1-phosphatidyl-glycerol through a phosphatidylglycerophosphatase. These 2 products combine to produce a cardiolipin and an ethanolamine. The L-1 phosphatidyl-glycerol can also interact with cardiolipin synthase resulting in a glycerol and a cardiolipin.

Pathway: Cardiolipin Biosynthesis CL(19:iso/17:0cycw7/19:iso/17:0cycw7) (SMP0670640)